One subsystem of AGORA2 Salmonella enterica subsp enterica serovar Montevideo str CT 02035327, a genome-scale metabolic model of Salmonella enterica subsp enterica serovar Montevideo str CT 02035327, version 2.01: 13 reactions and 12 genes.

1. pyridoxine 5-phosphate synthase, EC 2.6.99.2
   3-Amino-2-oxopropyl phosphate + 1-deoxy-D-xylulose 5-phosphate => 2 H2O + H+ + Pyridoxine 5-phosphate + phosphate  (cytosol)
   Genes: 882862.3.1262.peg

2. Pyridoxine 5-Phosphate Oxidase, EC 1.4.3.5
   O2 + Pyridoxine 5-phosphate => Hydrogen peroxide + Pyridoxal 5-phosphate  (cytosol)
   Genes: 882862.3.3993.peg

3. Pyridoxal 5-Phosphate Phosphatase, EC 3.1.3.74
   H2O + Pyridoxal 5-phosphate => phosphate + Pyridoxal  (cytosol)
   Genes: 882862.3.3463_16.peg

4. Pyridoxal Kinase, EC 2.7.1.35
   ATP + Pyridoxal => ADP + H+ + Pyridoxal 5-phosphate  (cytosol)
   Genes: 882862.3.3991_11.peg or 882862.3.453_11.peg

5. pyridoxine 5-phosphate oxidase (anaerboic, EC 1.4.3.5
   NAD+ + Pyridoxine 5-phosphate => H+ + NADH + Pyridoxal 5-phosphate  (cytosol)

6. Erythronate 4-phosphate (4per) dehydrogenase, EC 1.1.1.290
   4-Phospho-D-erythronate + NAD+ <=> H+ + NADH + 2-Oxo-3-hydroxy-4-phosphobutanoate  (cytosol)
   Genes: 882862.3.1591_3.peg

7. O-Phospho-4-hydroxy-L-threonine:2-oxoglutarate aminotransferase, EC 2.6.1.52
   L-glutamate + 2-Oxo-3-hydroxy-4-phosphobutanoate <=> 2-Oxoglutarate + O-Phospho-4-hydroxy-L-threonine  (cytosol)
   Genes: 882862.3.3613.peg

8. 4-Hydroxy-L-threonine synthase, EC 4.2.3.1
   H2O + O-Phospho-4-hydroxy-L-threonine => 4-Hydroxy-L-threonine + phosphate  (cytosol)
   Genes: SEEM5327_RS34960

9. NAD-dependent threonine 4-phosphate dehydrogenase, EC 1.1.1.262
   NAD+ + O-Phospho-4-hydroxy-L-threonine <=> 2-Amino-3-oxo-4-phosphonooxybutyrate + H+ + NADH  (cytosol)
   Genes: 882862.3.2578_7.peg

10. Pyridoxine biosynthesis glutamine amidotransferase, EC 2.4.2.-
   Glyceraldehyde 3-phosphate + L-glutamine + D-ribulose 5-phosphate(2-) => L-glutamate + 3 H2O + H+ + phosphate + Pyridoxal 5-phosphate  (cytosol)

11. Pyridoxamine Kinase, EC 2.7.1.35
   ATP + Pyridoxamine => ADP + H+ + Pyridoxamine 5-phosphate  (cytosol)
   Genes: SEEM5327_RS25535 or SEEM5327_RS42415

12. Pyridoxamine 5-Phosphate Oxidase, EC 1.4.3.5
   H2O + O2 + Pyridoxamine 5-phosphate => Hydrogen peroxide + Ammonium + Pyridoxal 5-phosphate  (cytosol)
   Genes: SEEM5327_RS42425

13. Pyridoxine Kinase, EC 2.7.1.35
   ATP + Pyridoxine => ADP + H+ + Pyridoxine 5-phosphate  (cytosol)
   Genes: SEEM5327_RS25535 or SEEM5327_RS42415

Subsystem: Vitamin B6 metabolism